Membrane Lipid Metabolism in an organism or community that the file does not name
Subsystem of B_bin.2 (SizheQiu/OralMicroIX), a genome-scale metabolic model of an organism or community that the file does not name. It holds 7 reactions and 8 genes.
The model file names no subsystems; reactions are grouped by the subsystem or pathway that their identifiers have in BiGG, VMH, KEGG or MetaCyc, so a group may be only a fragment of its pathway.

- Acetyl-CoA + Dodecanoyl-CoA (n-C12:0CoA) ⇌ 3-Oxotetradecanoyl-CoA + CoA in the cytosol. Acetyl-CoA C-acyltransferase (dodecanoyl-CoA) (r) (EC 2.3.1.16, 2.3.1.9), no gene assigned. Rhea 31091, 31092; KEGG R03858; MetaNetX MNXR95201.
- Acetyl-CoA + ATP + Bicarbonate → ADP + H+ + Malonyl CoA + Phosphate in the cytosol. Acetyl-CoA carboxylase (EC 6.4.1.2), encoded by k141_999916_length_62521_cov_10_0000_57 or (k141_999916_length_62521_cov_10_0000_54 and k141_999916_length_62521_cov_10_0000_55) or (k141_999916_length_62521_cov_10_0000_55 and k141_999916_length_62521_cov_10_0000_57) or (k141_999916_length_62521_cov_10_0000_11 and k141_999916_length_62521_cov_10_0000_55 and k141_999916_length_62521_cov_10_0000_56) or (k141_999916_length_62521_cov_10_0000_54 and k141_999916_length_62521_cov_10_0000_55 and k141_999916_length_62521_cov_10_0000_56) or (k141_999916_length_62521_cov_10_0000_55 and k141_999916_length_62521_cov_10_0000_56 and k141_999916_length_62521_cov_10_0000_57) or (k141_999916_length_62521_cov_10_0000_54 and k141_999916_length_62521_cov_10_0000_55 and k141_999916_length_62521_cov_10_0000_56 and k141_999916_length_62521_cov_10_0000_57) or (k141_999916_length_62521_cov_10_0000_11 and k141_999916_length_62521_cov_10_0000_54 and k141_999916_length_62521_cov_10_0000_55 and k141_999916_length_62521_cov_10_0000_56 and k141_999916_length_62521_cov_10_0000_57). Rhea 11308, 11309; KEGG R00742; MetaNetX MNXR95219.
- FAD + Hexanoyl-CoA (n-C6:0CoA) ⇌ FADH2 + Trans-Hex-2-enoyl-CoA in the cytosol. Acyl-CoA dehydrogenase (hexanoyl-CoA) (EC 1.3.99.3), no gene assigned. MetaNetX MNXR95303.
- FAD + Tetradecanoyl-CoA (n-C14:0CoA) ⇌ FADH2 + Trans-Tetradec-2-enoyl-CoA in the cytosol. Acyl-CoA dehydrogenase (tetradecanoyl-CoA) (EC 1.3.3.6, 1.3.8.7, 1.3.8.8, 1.3.8.9, 1.3.99.-, 1.3.99.3), no gene assigned. Rhea 28358, 28359; KEGG R03990; MetaNetX MNXR95300.
- Tetradecenoyl-CoA (n-C14:1CoA) ⇌ Trans-Tetradec-2-enoyl-CoA in the cytosol. 3-cis-2-trans-enoyl-CoA isomerase (EC 5.3.3.8), no gene assigned. MetaNetX MNXR96940.
- Butanoyl-CoA + FAD → Crotonoyl-CoA + FADH2 in the cytosol. Acyl-CoA dehydrogenase (butanoyl-CoA) (EC 1.3.3.6, 1.3.8.1, 1.3.8.7, 1.3.99.-, 1.3.99.3), no gene assigned. Rhea 24004, 24005; KEGG R01175; MetaNetX MNXR95302.
- Crotonoyl-CoA + FADH2 → Butanoyl-CoA + FAD in the cytosol. Acyl-CoA dehydrogenase (butanoyl-CoA), encoded by k141_757516_length_14569_cov_8_0000_11 or k141_757516_length_14569_cov_8_0000_12 or k141_961483_length_12594_cov_8_0000_8.